One subsystem of ModelinRefCondition_pgp182_9_12_c (bgoli/cbmpy-dev), a genome-scale metabolic model of an organism or community that the file does not name: 10 reactions.
The model file names no subsystems; reactions are grouped by the subsystem or pathway that their identifiers have in BiGG, VMH, KEGG or MetaCyc, so a group may be only a fragment of its pathway.

1. homoserine kinase, EC 2.7.1.39
   ATP + L-Homoserine => ADP + H+ + O-Phospho-L-homoserine  (cytosol)

2. threonine synthase, EC 4.2.3.1
   H2O + O-Phospho-L-homoserine => Phosphate + L-Threonine  (cytosol)

3. succinyl-diaminopimelate desuccinylase, EC 3.5.1.18
   H2O + N-Succinyl-LL-2,6-diaminoheptanedioate => LL-2,6-Diaminoheptanedioate + Succinate  (cytosol)

4. diaminopimelate epimerase, EC 5.1.1.7
   LL-2,6-Diaminoheptanedioate <=> meso-2,6-Diaminoheptanedioate  (cytosol)

5. diaminopimelate decarboxylase, EC 4.1.1.20
   H+ + meso-2,6-Diaminoheptanedioate => CO2 + L-Lysine  (cytosol)

6. lysine decarboxylase, EC 4.1.1.18
   H+ + L-Lysine => CO2 + 1,5-Diaminopentane  (cytosol)

7. succinyldiaminopimelate transaminase, EC 2.6.1.17
   2-Oxoglutarate + N-Succinyl-LL-2,6-diaminoheptanedioate <=> L-Glutamate + N-Succinyl-2-L-amino-6-oxoheptanedioate  (cytosol)

8. dihydrodipicolinate synthase
   Pyruvate + L-Aspartate 4-semialdehyde => H+ + 2 H2O + 2,3-Dihydrodipicolinate  (cytosol)

9. dihydrodipicolinate reductase (NADPH), EC 1.3.1.26
   H+ + NADPH + 2,3-Dihydrodipicolinate => NADP+ + 2,3,4,5-Tetrahydrodipicolinate  (cytosol)

10. tetrahydrodipicolinate succinylase, EC 2.3.1.117
   H2O + 2,3,4,5-Tetrahydrodipicolinate + Succinyl-CoA => CoA + N-Succinyl-2-L-amino-6-oxoheptanedioate  (cytosol)

Subsystem: Threonine and Lysine Metabolism